Porphyrin metabolism - Pseudoalteromonas sp. CuT4-3
KEGG pathway pscu00860
Organism: Pseudoalteromonas sp. CuT4-3 (Prokaryotes > Bacteria > other Gammaproteobacteria > Pseudoalteromonas)
Projected from a reference pathway through KEGG orthologs, so not all of it need apply to this organism.
Only part of this genome's gene assignments is listed here.
Class: Metabolism > Metabolism of cofactors and vitamins

Porphyrins are a group of chemical compounds with the backbone ring structure consisting of four linked pyrrole units. Metal complexes of porphyrins, as well as those of corrinoids with the one-carbon shorter ring structure, play important biological roles. They include iron-containing heme, magnesium-containing chlorophyll, nickel-containing coenzyme F430 and cobalt-containing cobamide (such as vitamin B12 coenzyme) as shown in this map.

Reactions:
L-Glutamyl-tRNA(Glu) => (S)-4-Amino-5-oxopentanoate. L-Glutamyl-tRNA(Glu) + NADPH + H+ <=> (S)-4-Amino-5-oxopentanoate + tRNA(Glu) + NADP+ (R04109, EC 1.2.1.70). Catalysed by glutamyl-tRNA reductase: hemA (VOI46_10930).
Uroporphyrinogen III => Coproporphyrinogen III. Uroporphyrinogen III <=> Coproporphyrinogen III + 4 CO2 (R03197, EC 4.1.1.37). Catalysed by uroporphyrinogen decarboxylase: hemE (VOI46_16030).
Uroporphyrinogen I => Coproporphyrinogen I. Uroporphyrinogen I <=> Coproporphyrinogen I + 4 CO2 (R04972, EC 4.1.1.37). Catalysed by uroporphyrinogen decarboxylase: hemE.
